One subsystem of 176279.9 (emmamglass/Bacterial_Pathogens_GENRE_Database), a genome-scale metabolic model of Staphylococcus epidermidis RP62A: 11 reactions and 15 genes.
The model file names no subsystems; reactions are grouped by the subsystem or pathway that their identifiers have in BiGG, VMH, KEGG or MetaCyc, so a group may be only a fragment of its pathway.
The model names genes by KEGG entries, such as cnc:CNE_BB1p06400. These are probably homologs, not this organism's own genes.

1. N-Succinyl-LL-2,6-diaminoheptanedioate amidohydrolase, EC 3.5.1.18
   N-Succinyl-L-2,6-diaminopimelate + H2O ⇌ Succinate + LL-2,6-Diaminopimelate  (cytosol)
   Genes: cnc:CNE_BB1p06400 or ser:SERP2253 or ser:SERP1310 or ser:SERP2364

2. N6-Acetyl-LL-2,6-diaminoheptanedioate amidohydrolase, EC 3.5.1.47
   N-acetyl-LL-2,6-diaminopimelate + H2O ⇌ LL-2,6-Diaminopimelate + Acetate  (cytosol)
   Genes: roc:HF520_15070

3. DAPE, EC 5.1.1.7
   LL-2,6-Diaminopimelate ⇌ meso-2,6-Diaminopimelate  (cytosol)

4. DAP-decarboxylase, EC 4.1.1.20
   meso-2,6-Diaminopimelate + H+ → CO2 + L-Lysine  (cytosol)
   Genes: caer:CSV91_01285 or ser:SERP0970

5. UDP-N-acetylmuramoyl-L-alanyl-D-glutamyl-meso-2,6-diaminopimeloyl-D-alanyl-D-alanine synthetase, EC 6.3.2.10, 6.3.2.15
   Ala-Ala + UDP-N-acetylmuramoyl-L-alanyl-D-gamma-glutamyl-meso-2-6-diaminopimelate + ATP ⇌ UDP-N-acetylmuramoyl-L-alanyl-D-glutamyl-6-carboxy-L-lysyl-D-alanyl- D-alanine + ADP + Phosphate + H+  (cytosol)
   Genes: slac:SKTS_14590 or ser:SERP1689

6. Acetyl-L,L-diaminopimelate aminotransferase, EC 2.6.1.-
   2-Oxoglutarate + N-acetyl-LL-2,6-diaminopimelate ⇌ L-2-Acetamido-6-oxopimelate + L-Glutamate  (cytosol)
   Genes: ser:SERP0633

7. N-Succinyl-L-2,6-Diaminoheptanedioate:2-Oxoglutarate Amino-Transferase, EC 2.6.1.17
   2-Oxoglutarate + N-Succinyl-L-2,6-diaminopimelate ⇌ N-Succinyl-L-2-amino-6-oxopimelate + L-Glutamate  (cytosol)
   Genes: ser:SERP1089

8. 2-Aminoadipic Aminotransferase, EC 2.6.1.39
   2-Oxoglutarate + L-2-Aminoadipate ⇌ L-Glutamate + 2-Oxoadipate  (cytosol)
   Genes: ctm:Cabther_A1999 or cfm:BJL90_12675

9. Acetyl-CoA:L-2,3,4,5-tetrahydrodipicolinate N2-acetyltransferase, EC 2.3.1.89
   tetrahydrodipicolinate + H2O + Acetyl-CoA ⇌ L-2-Acetamido-6-oxopimelate + CoA  (cytosol)
   Genes: ser:SERP0967

10. (S)-2,3,4,5-tetrahydropyridine-2,6-dicarboxylate:NAD(P)+ oxidoreductase, EC 1.3.1.26
   NAD + tetrahydrodipicolinate ⇌ Dihydrodipicolinate + NADH + H+  (cytosol)
   Genes: ser:SERP0966

11. (S)-2,3,4,5-tetrahydropyridine-2,6-dicarboxylate:NAD(P)+ oxidoreductase, EC 1.3.1.26
   NADP + tetrahydrodipicolinate ⇌ NADPH + H+ + Dihydrodipicolinate  (cytosol)
   Genes: ser:SERP0966

Genes: cnc:CNE_BB1p06400, ser:SERP2253, ser:SERP1310, ser:SERP2364, slac:SKTS_14590, ser:SERP1689, ser:SERP0633, ser:SERP1089, ser:SERP0967, ser:SERP0966, caer:CSV91_01285, ser:SERP0970, ctm:Cabther_A1999, cfm:BJL90_12675, roc:HF520_15070

Subsystem: Lysine biosynthesis